iJB785_no_zero_flux (pnnl-predictive-phenomics/syn_bmca): Carotenoid biosynthesis
Organism: an organism or community that the file does not name
12 reactions and 10 genes.
The model file names no subsystems; reactions are grouped by the subsystem or pathway that their identifiers have in BiGG, VMH, KEGG or MetaCyc, so a group may be only a fragment of its pathway.

1. Geranylgeranyl-diphosphate geranylgeranyl-diphosphate geranylgeranyltransferase (PHYTES), EC 2.5.1.99, 2.5.1.32
   2 Geranylgeranyl diphosphate -> Diphosphate + Prephytoene diphosphate  (cytosol)
   Genes: SYNPCC7942_RS10060

2. Prephytoene diphosphate geranylgeranyl-diphosphategeranylgeranyltransferase (PHYTES2_1)
   Prephytoene diphosphate -> All-trans-Phytoene + Diphosphate  (cytosol)
   Genes: SYNPCC7942_RS10060

3. 15-cis-phytoene:plastoquinone oxidoreductase (PHYPQOX)
   All-trans-Phytoene [cytosol] + 2 Plastoquinone [thylakoid membrane] -> 2 Plastoquinol [thylakoid membrane] + 9,15,9-tricis-zeta-Carotene [cytosol]
   Genes: SYNPCC7942_RS10055

4. 9,15,9-tricis-zeta-carotene cis-trans-isomerase (ZISO)
   9,15,9-tricis-zeta-Carotene -> 9,9-dicis-zeta-Carotene  (cytosol)
   Genes: SYNPCC7942_RS10035

5. 7,9,9-tricis-neurosporene:quinone oxidoreductase (ZCARDS)
   9,9-dicis-zeta-Carotene [cytosol] + 2 Plastoquinone [thylakoid membrane] -> 2 Plastoquinol [thylakoid membrane] + 7,9,7,9-tetracis-Lycopene [cytosol]
   Genes: SYNPCC7942_RS07730

6. 7,9,7,9-tetracis-lycopene cis-trans-isomerase (PLYCOI)
   7,9,7,9-tetracis-Lycopene -> Lycopene  (cytosol)
   Genes: SYNPCC7942_RS06385 or SYNPCC7942_RS08770 or SYNPCC7942_RS04985

7. Lycopene cyclase (LYCOPC), EC 5.5.1.19
   Lycopene <-> Gamma-Carotene  (cytosol)
   Genes: SYNPCC7942_RS10460

8. Gamma carotene bcyclase (GCATENEC), EC 5.5.1.19
   Gamma-Carotene <-> Beta-Carotene  (cytosol)
   Genes: SYNPCC7942_RS10460

9. Beta-carotene hydroxylase (BCAROHX)
   Beta-Carotene + H+ + NADPH + O2 -> Beta-Cryptoxanthin + H2O + NADP+  (cytosol)
   Genes: SYNPCC7942_RS12395

10. Beta-carotene hydroxylase (BCAROHX2)
   Beta-Cryptoxanthin + H+ + NADPH + O2 -> H2O + NADP+ + Zeaxanthin  (cytosol)
   Genes: SYNPCC7942_RS12395

11. Zeaxanthin hydroxylase (caloxanthin forming) (ZXANHX)
   H+ + NADPH + O2 + Zeaxanthin -> Caloxanthin + H2O + NADP+  (cytosol)
   Genes: SYNPCC7942_RS03485

12. Caloxanthin hydroxylase (nostoxanthin forming) (CXANHX)
   Caloxanthin + H+ + NADPH + O2 -> H2O + NADP+ + Nostoxanthin  (cytosol)
   Genes: SYNPCC7942_RS03485

Genes: SYNPCC7942_RS10460, SYNPCC7942_RS10060, SYNPCC7942_RS12395, SYNPCC7942_RS03485, SYNPCC7942_RS06385, SYNPCC7942_RS08770, SYNPCC7942_RS04985, SYNPCC7942_RS07730, SYNPCC7942_RS10055, SYNPCC7942_RS10035